Model Exported from COBRA Toolbox (emilpaulitz/PCM): MetaCyc:L-valine degradation I
Organism: Arabidopsis thaliana
8 reactions and 3 genes.

1. 3-methyl-2-oxobutanoate:NAD+ oxidoreductase (CoA-mehtylpropanoylating) (R01210), EC 1.2.1.25
   CoA + 3-Methyl-2-oxobutanoate + NAD+ + 3.61604 prot_Q84JL2 -> NADH + 2-Methylpropanoyl-CoA + CO2, carbon dioxide  (chloroplast)
   Genes: AT5G09300
   Note: Evidence and GPR from Uniprot or BRENDA

2. L-Valine:2-oxoglutarate aminotransferase (R01214_EXP_1), EC 2.6.1.42
   alpha-Ketoglutarate, 2-Oxoglutarate + L-Valine + 0.101563 prot_Q9M401 -> Glutamate + 3-Methyl-2-oxobutanoate  (chloroplast)
   Genes: BCAT3

3. L-Valine:2-oxoglutarate aminotransferase (reversible) (R01214_REV_EXP_1), EC 2.6.1.42
   Glutamate + 3-Methyl-2-oxobutanoate + 0.0717944 prot_Q9M401 -> alpha-Ketoglutarate, 2-Oxoglutarate + L-Valine  (chloroplast)
   Genes: BCAT3

4. L-Valine:2-oxoglutarate aminotransferase (R01214_EXP_2), EC 2.6.1.42
   alpha-Ketoglutarate, 2-Oxoglutarate + L-Valine + 0.102938 prot_Q9FYA6 -> Glutamate + 3-Methyl-2-oxobutanoate  (chloroplast)
   Genes: ATBCAT-5

5. L-Valine:2-oxoglutarate aminotransferase (reversible) (R01214_REV_EXP_2), EC 2.6.1.42
   Glutamate + 3-Methyl-2-oxobutanoate + 0.0727666 prot_Q9FYA6 -> alpha-Ketoglutarate, 2-Oxoglutarate + L-Valine  (chloroplast)
   Genes: ATBCAT-5

6. (S)-3-hydroxyisobutyryl-CoA hydro-lyase (R04224), EC 4.2.1.17
   H2O, water + 2-Methylprop-2-enoyl-CoA + 0.306794 prot_standard -> (S)-3-Hydroxyisobutyryl-CoA  (chloroplast)
   Note: Evidence and GPR from Uniprot or BRENDA

7. (S)-3-hydroxyisobutyryl-CoA hydro-lyase (reversible) (R04224_REV), EC 4.2.1.17
   (S)-3-Hydroxyisobutyryl-CoA + 0.306794 prot_standard -> H2O, water + 2-Methylprop-2-enoyl-CoA  (chloroplast)
   Note: Evidence and GPR from Uniprot or BRENDA

8. (S)-3-hydroxyisobutyryl-CoA hydrolase (R05064), EC 3.1.2.4
   H2O, water + (S)-3-Hydroxyisobutyryl-CoA + 0.306794 prot_standard -> 4 H+, proton + (S)-3-Hydroxyisobutyrate + CoA  (chloroplast)
   Note: Evidence and GPR from Uniprot or BRENDA